blankName (JBiaggi/GECKO): Transport, envelope
Organism: Yarrowia lipolytica CLIB122
42 reactions.

1. ATP transport, cytoplasm-cell envelope
   ATP [cytoplasm] -> ATP [cell envelope]

2. ATP transport, cytoplasm-cell envelope (reversible)
   ATP [cell envelope] -> ATP [cytoplasm]

3. ADP transport, cytoplasm-cell envelope
   ADP [cytoplasm] -> ADP [cell envelope]

4. ADP transport, cytoplasm-cell envelope (reversible)
   ADP [cell envelope] -> ADP [cytoplasm]

5. H2O transport, cytoplasm-cell envelope
   H2O [cytoplasm] -> H2O [cell envelope]

6. H2O transport, cytoplasm-cell envelope (reversible)
   H2O [cell envelope] -> H2O [cytoplasm]

7. phosphate transport, cytoplasm-cell envelope
   phosphate [cytoplasm] -> phosphate [cell envelope]

8. phosphate transport, cytoplasm-cell envelope (reversible)
   phosphate [cell envelope] -> phosphate [cytoplasm]

9. (1-3)-beta-D-glucan transport
   (1-3)-beta-D-glucan [cell envelope] -> (1-3)-beta-D-glucan [cytoplasm]

10. (1-3)-beta-D-glucan transport (reversible)
   (1-3)-beta-D-glucan [cytoplasm] -> (1-3)-beta-D-glucan [cell envelope]

11. choline transport
   choline [cell envelope] -> choline [cytoplasm]

12. choline transport (reversible)
   choline [cytoplasm] -> choline [cell envelope]

13. ergosterol transport
   ergosterol [cytoplasm] -> ergosterol [cell envelope]

14. ergosterol transport (reversible)
   ergosterol [cell envelope] -> ergosterol [cytoplasm]

15. zymosterol transport
   zymosterol [cell envelope] -> zymosterol [cytoplasm]

16. zymosterol transport (reversible)
   zymosterol [cytoplasm] -> zymosterol [cell envelope]

17. H+ transport, cytoplasm-cell envelope
   H+_p+1 [cytoplasm] -> H+_p+1 [cell envelope]

18. H+ transport, cytoplasm-cell envelope (reversible)
   H+_p+1 [cell envelope] -> H+_p+1 [cytoplasm]

19. sn-glycero-3-phosphocholine transport, cell envelope-cytoplasm
   sn-glycero-3-phosphocholine [cell envelope] -> sn-glycero-3-phosphocholine [cytoplasm]

20. sn-glycero-3-phosphocholine transport, cell envelope-cytoplasm (reversible)
   sn-glycero-3-phosphocholine [cytoplasm] -> sn-glycero-3-phosphocholine [cell envelope]

21. 1-(sn-glycero-3-phospho)-1D-myo-inositol transport, cell envelope-cytoplasm
   1-(sn-glycero-3-phospho)-1D-myo-inositol [cell envelope] -> 1-(sn-glycero-3-phospho)-1D-myo-inositol [cytoplasm]

22. 1-(sn-glycero-3-phospho)-1D-myo-inositol transport, cell envelope-cytoplasm (reversible)
   1-(sn-glycero-3-phospho)-1D-myo-inositol [cytoplasm] -> 1-(sn-glycero-3-phospho)-1D-myo-inositol [cell envelope]

23. palmitate transport, cell envelope-cytoplasm
   palmitate [cell envelope] -> palmitate [cytoplasm]

24. palmitate transport, cell envelope-cytoplasm (reversible)
   palmitate [cytoplasm] -> palmitate [cell envelope]

25. palmitoleate transport, cell envelope-cytoplasm
   palmitoleate [cell envelope] -> palmitoleate [cytoplasm]

26. palmitoleate transport, cell envelope-cytoplasm (reversible)
   palmitoleate [cytoplasm] -> palmitoleate [cell envelope]

27. stearate transport, cell envelope-cytoplasm
   stearate [cell envelope] -> stearate [cytoplasm]

28. stearate transport, cell envelope-cytoplasm (reversible)
   stearate [cytoplasm] -> stearate [cell envelope]

29. oleate transport, cell envelope-cytoplasm
   oleate [cell envelope] -> oleate [cytoplasm]

30. oleate transport, cell envelope-cytoplasm (reversible)
   oleate [cytoplasm] -> oleate [cell envelope]

31. icosanoyl-CoA transport, cell envelope-cytoplasm
   icosanoyl-CoA [cell envelope] -> icosanoyl-CoA [cytoplasm]

32. icosanoyl-CoA transport, cell envelope-cytoplasm (reversible)
   icosanoyl-CoA [cytoplasm] -> icosanoyl-CoA [cell envelope]

33. docosanoyl-CoA transport, cell envelope-cytoplasm
   docosanoyl-CoA [cell envelope] -> docosanoyl-CoA [cytoplasm]

34. docosanoyl-CoA transport, cell envelope-cytoplasm (reversible)
   docosanoyl-CoA [cytoplasm] -> docosanoyl-CoA [cell envelope]

35. tetracosanoyl-CoA transport, cell envelope-cytoplasm
   tetracosanoyl-CoA [cell envelope] -> tetracosanoyl-CoA [cytoplasm]

36. tetracosanoyl-CoA transport, cell envelope-cytoplasm (reversible)
   tetracosanoyl-CoA [cytoplasm] -> tetracosanoyl-CoA [cell envelope]

37. hexacosanoyl-CoA transport, cell envelope-cytoplasm
   hexacosanoyl-CoA [cell envelope] -> hexacosanoyl-CoA [cytoplasm]

38. hexacosanoyl-CoA transport, cell envelope-cytoplasm (reversible)
   hexacosanoyl-CoA [cytoplasm] -> hexacosanoyl-CoA [cell envelope]

39. 1-phosphatidyl-1D-myo-inositol 4,5-bisphosphate transport, cell envelope-cytoplasm
   1-phosphatidyl-1D-myo-inositol 4,5-bisphosphate [cell envelope] -> 1-phosphatidyl-1D-myo-inositol 4,5-bisphosphate [cytoplasm]

40. 1-phosphatidyl-1D-myo-inositol 4,5-bisphosphate transport, cell envelope-cytoplasm (reversible)
   1-phosphatidyl-1D-myo-inositol 4,5-bisphosphate [cytoplasm] -> 1-phosphatidyl-1D-myo-inositol 4,5-bisphosphate [cell envelope]

41. 1-phosphatidyl-1D-myo-inositol 4-phosphate transport, cell envelope-cytoplasm
   1-phosphatidyl-1D-myo-inositol 4-phosphate [cell envelope] -> 1-phosphatidyl-1D-myo-inositol 4-phosphate [cytoplasm]

42. 1-phosphatidyl-1D-myo-inositol 4-phosphate transport, cell envelope-cytoplasm (reversible)
   1-phosphatidyl-1D-myo-inositol 4-phosphate [cytoplasm] -> 1-phosphatidyl-1D-myo-inositol 4-phosphate [cell envelope]